# Bacterial chemotaxis - Bacillus velezensis CAU B946
KEGG pathway baq02030
Organism: Bacillus velezensis CAU B946 (Prokaryotes > Bacteria > Bacilli > Bacillus)
Genes are placed on KEGG's reference pathway by orthology. The organism may not use every step.
Class: Cellular Processes > Cell motility

Interactions and regulation (reference wiring, genes placed by orthology):
- cheA activates cheY/ccdB, cheB and cheV by phosphorylation.
- cheB activates and inhibits mcpC3 group (mcpC3, tlpB3, mcpA, tlpA, mcpB) by demethylation.
- mcpC3 group activates the complex of cheW + cheA.
- cheY/ccdB acts indirectly on the complex of fliY + fliM + fliG.
- cheY/ccdB dissociates from cheC.
- cheC binds cheD.
- cheD activates mcpC3 group.
- The complex of fliY + fliM + fliG acts indirectly on the complex of motA/ytxD + motB/ytxE.
- cheR activates and inhibits mcpC3 group by methylation.
- fliY inhibits cheY/ccdB by dephosphorylation.
- D-Ribose activates rbsB.

Genes:
- mcpC3 (BACAU_1345): Methyl-accepting chemotaxis protein tlpB [K03406]
- tlpB3 (BACAU_2854): methyl-accepting chemotaxis protein [K03406]
- mcpA (BACAU_2855): methyl-accepting chemotaxis protein [K03406]
- tlpA (BACAU_2856): methyl-accepting chemotaxis protein [K03406]
- mcpB (BACAU_2857): Methyl-accepting chemotaxis protein [K03406]
- rbsB (BACAU_3344): HTH-type transcriptional repressor purR Purine nucleotide synthesis repressor [K10439]
- cheA (BACAU_1598): two-component system, chemotaxis family, sensor kinase CheA [K03407; EC 2.7.13.3]
- cheW (BACAU_1599): chemotactic signal transduction protein [K03408]
- cheY (BACAU_1588): Chemotaxis protein cheY [K03413]
- ccdB (BACAU_1733): response regulator [K03413]
- cheC (BACAU_1600): chemotaxis protein CheC [K03410]
- cheB (BACAU_1597): chemotaxis-specific methylesterase [K03412; EC 3.1.1.61, 3.5.1.44]
- cheV (BACAU_1352): chemotaxis protein CheV [K03415]
- cheD (BACAU_1601): chemoreceptor glutamine deamidase CheD [K03411; EC 3.5.1.44]
- cheR (BACAU_2096): chemotaxis protein methyltransferase [K00575; EC 2.1.1.80]
- fliG (BACAU_1576): Flagellar motor switch protein fliG [K02410]
- fliM (BACAU_1586): Flagellar motor switch protein fliM [K02416]
- fliY (BACAU_1587): flagellar motor switch protein [K02417]
- motA (BACAU_1322): Chemotaxis protein motA Motility protein [K02556]
- ytxD (BACAU_2701): putative protein ytxD [K02556]
- motB (BACAU_1321): Chemotaxis protein motB Motility protein [K02557]
- ytxE (BACAU_2700): putative protein ytxE [K02557]
